Transport, extracellular in Bacillus thuringiensis serovar pakistani str T13001 (part 2 of 2)
Subsystem of AGORA2 Bacillus thuringiensis serovar pakistani str T13001, a genome-scale metabolic model of Bacillus thuringiensis serovar pakistani str T13001, version 2.01. It holds 182 reactions and 230 genes.

reaction | equation | compartment | EC | gene rule | PMID
GLYLEUPEPT1tc: Transport of Glycylleucine by the Apical Pept1 Amino Acid Transporters | Glycylleucine [extracellular space] + H+ [extracellular space] -> Glycylleucine [cytosol] + H+ [cytosol] | several | - | (BTHUR0005_RS05585 or BTHUR0005_RS29930 or BTHUR0005_RS01050) or (BTHUR0005_RS04325 or BTHUR0005_RS05595 or BTHUR0005_RS00980 or BTHUR0005_RS29920 or BTHUR0005_RS11150 or BTHUR0005_RS10495) or (BTHUR0005_RS29925 or BTHUR0005_RS01055 or BTHUR0005_RS00975 or BTHUR0005_RS05590) or (BTHUR0005_RS09635 or BTHUR0005_RS04140 or BTHUR0005_RS29910 or BTHUR0005_RS16605 or BTHUR0005_RS13230 or BTHUR0005_RS16595 or BTHUR0005_RS08750 or BTHUR0005_RS05605 or BTHUR0005_RS00965 or BTHUR0005_RS16600 or BTHUR0005_RS00940 or BTHUR0005_RS05575 or BTHUR0005_RS13395 or BTHUR0005_RS00935) | -
GLYMETabc: Glycyl-L-methionine transport via ABC system | ATP [cytosol] + Glycyl-L-methionine [extracellular space] + H2O [cytosol] -> ADP [cytosol] + Glycyl-L-methionine [cytosol] + H+ [cytosol] + phosphate [cytosol] | several | - | (BTHUR0005_RS05585 or BTHUR0005_RS29930 or BTHUR0005_RS01050) or (BTHUR0005_RS05595 or BTHUR0005_RS04325 or BTHUR0005_RS11150 or BTHUR0005_RS10495 or BTHUR0005_RS00980 or BTHUR0005_RS29920) or (BTHUR0005_RS05590 or BTHUR0005_RS00975 or BTHUR0005_RS01055 or BTHUR0005_RS29925) or (BTHUR0005_RS13395 or BTHUR0005_RS00935 or BTHUR0005_RS05575 or BTHUR0005_RS00940 or BTHUR0005_RS16600 or BTHUR0005_RS05605 or BTHUR0005_RS00965 or BTHUR0005_RS08750 or BTHUR0005_RS16595 or BTHUR0005_RS13230 or BTHUR0005_RS16605 or BTHUR0005_RS04140 or BTHUR0005_RS29910 or BTHUR0005_RS09635) | -
GLYPHEabc: Glycyl-L-phenylalanine transport via ABC system | ATP [cytosol] + Glycylphenylalanine [extracellular space] + H2O [cytosol] -> ADP [cytosol] + Glycylphenylalanine [cytosol] + H+ [cytosol] + phosphate [cytosol] | several | - | (BTHUR0005_RS01050 or BTHUR0005_RS29930 or BTHUR0005_RS05585) or (BTHUR0005_RS11150 or BTHUR0005_RS10495 or BTHUR0005_RS00980 or BTHUR0005_RS29920 or BTHUR0005_RS05595 or BTHUR0005_RS04325) or (BTHUR0005_RS05590 or BTHUR0005_RS00975 or BTHUR0005_RS01055 or BTHUR0005_RS29925) or (BTHUR0005_RS16600 or BTHUR0005_RS00940 or BTHUR0005_RS16595 or BTHUR0005_RS00965 or BTHUR0005_RS05605 or BTHUR0005_RS08750 or BTHUR0005_RS00935 or BTHUR0005_RS13395 or BTHUR0005_RS05575 or BTHUR0005_RS04140 or BTHUR0005_RS29910 or BTHUR0005_RS09635 or BTHUR0005_RS16605 or BTHUR0005_RS13230) | -
GLYPROabc: Glycyl-L-proline transport via ABC system | ATP [cytosol] + Glycylproline [extracellular space] + H2O [cytosol] -> ADP [cytosol] + Glycylproline [cytosol] + H+ [cytosol] + phosphate [cytosol] | several | - | (BTHUR0005_RS29930 or BTHUR0005_RS01050 or BTHUR0005_RS05585) or (BTHUR0005_RS05595 or BTHUR0005_RS04325 or BTHUR0005_RS11150 or BTHUR0005_RS10495 or BTHUR0005_RS00980 or BTHUR0005_RS29920) or (BTHUR0005_RS05590 or BTHUR0005_RS00975 or BTHUR0005_RS01055 or BTHUR0005_RS29925) or (BTHUR0005_RS00935 or BTHUR0005_RS13395 or BTHUR0005_RS05575 or BTHUR0005_RS16600 or BTHUR0005_RS00940 or BTHUR0005_RS16595 or BTHUR0005_RS08750 or BTHUR0005_RS05605 or BTHUR0005_RS00965 or BTHUR0005_RS16605 or BTHUR0005_RS13230 or BTHUR0005_RS29910 or BTHUR0005_RS04140 or BTHUR0005_RS09635) | -
GLYTYRabc: Glycyl-L-tyrosine transport via ABC system | ATP [cytosol] + Glycyl-L-tyrosine [extracellular space] + H2O [cytosol] -> ADP [cytosol] + Glycyl-L-tyrosine [cytosol] + H+ [cytosol] + phosphate [cytosol] | several | - | (BTHUR0005_RS05585 or BTHUR0005_RS29930 or BTHUR0005_RS01050) or (BTHUR0005_RS05595 or BTHUR0005_RS04325 or BTHUR0005_RS10495 or BTHUR0005_RS11150 or BTHUR0005_RS29920 or BTHUR0005_RS00980) or (BTHUR0005_RS05590 or BTHUR0005_RS00975 or BTHUR0005_RS01055 or BTHUR0005_RS29925) or (BTHUR0005_RS05605 or BTHUR0005_RS08750 or BTHUR0005_RS00965 or BTHUR0005_RS16595 or BTHUR0005_RS00940 or BTHUR0005_RS16600 or BTHUR0005_RS05575 or BTHUR0005_RS13395 or BTHUR0005_RS00935 or BTHUR0005_RS09635 or BTHUR0005_RS29910 or BTHUR0005_RS04140 or BTHUR0005_RS13230 or BTHUR0005_RS16605) | -
GLYt2r: Glycine Reversible Transport via Proton Symport | Glycine [extracellular space] + H+ [extracellular space] <-> Glycine [cytosol] + H+ [cytosol] | several | - | 527027.3.3690_7.peg | -
H2Ot: H2O Transport via Diffusion | H2O [extracellular space] <-> H2O [cytosol] | several | - | - | -
HEMEti: Heme transport via ABC system | ATP [cytosol] + H2O [cytosol] + Protoheme [extracellular space] -> ADP [cytosol] + H+ [cytosol] + Protoheme [cytosol] + phosphate [cytosol] | several | 3.6.3.41 | - | -
HEXSabc: hexanesulfonate transport via ABC system | ATP [cytosol] + H2O [cytosol] + hexanesulfonate [extracellular space] -> ADP [cytosol] + H+ [cytosol] + hexanesulfonate [cytosol] + phosphate [cytosol] | several | - | BTHUR0005_RS13585 and BTHUR0005_RS13590 and BTHUR0005_RS13580 | -
HG2abc: Mercury (Hg+2) ABC transporter | ATP [cytosol] + H2O [cytosol] + Hg2+ [cytosol] -> ADP [cytosol] + H+ [cytosol] + Hg2+ [extracellular space] + phosphate [cytosol] | several | - | BTHUR0005_RS02610 or BTHUR0005_RS17705 | -
HYXNt: Hypoxanthine Transport | Hypoxanthine [extracellular space] <-> Hypoxanthine [cytosol] | several | - | BTHUR0005_RS03430 or BTHUR0005_RS03845 | -
ILEabc: L-isoleucine transport via ABC system | ATP [cytosol] + H2O [cytosol] + L-isoleucine [extracellular space] -> ADP [cytosol] + H+ [cytosol] + L-isoleucine [cytosol] + phosphate [cytosol] | several | - | 527027.3.5264_22.peg or 527027.3.5265_25.peg or 527027.3.5266_24.peg or 527027.3.5267_23.peg or 527027.3.5268_26.peg | -
ILEt2r: L-isoleucine reversible transport via proton symport | H+ [extracellular space] + L-isoleucine [extracellular space] <-> H+ [cytosol] + L-isoleucine [cytosol] | several | - | BTHUR0005_RS09040 or BTHUR0005_RS30425 or BTHUR0005_RS21805 or BTHUR0005_RS03410 or BTHUR0005_RS09740 or BTHUR0005_RS04320 or BTHUR0005_RS06825 or BTHUR0005_RS14595 | -
ILEt4: Transport of L-Isoleucine  via Sodium Symport | L-isoleucine [extracellular space] + Sodium [extracellular space] -> L-isoleucine [cytosol] + Sodium [cytosol] | several | - | 527027.3.1847_27.peg or 527027.3.213_27.peg or 527027.3.3221_27.peg or 527027.3.3222_28.peg or 527027.3.3538_27.peg or 527027.3.4345_27.peg or 527027.3.4637_27.peg or 527027.3.5247_27.peg or 527027.3.5405_27.peg | -
INDPYRD: Indole-3-pyruvate decarboxylase | H+ + Indolepyruvate <-> CO2 + indol-3-ylacetaldehyde | cytosol | 4.1.1.43, 4.1.1.74 | BTHUR0005_RS11575 or BTHUR0005_RS32530 | -
ISETACabc: isethionate transport via ABC system | ATP [cytosol] + H2O [cytosol] + Isethionic acid [extracellular space] -> ADP [cytosol] + H+ [cytosol] + Isethionic acid [cytosol] + phosphate [cytosol] | several | - | BTHUR0005_RS13585 and BTHUR0005_RS13580 and BTHUR0005_RS13590 | -
ISNZDp: Isoniazid permease | Isoniazid [extracellular space] <-> Isoniazid [cytosol] | several | - | - | -
LCYSTabc: L-cysteate transport via ABC system | L-cysteate(1-) [extracellular space] + ATP [cytosol] + H2O [cytosol] -> L-cysteate(1-) [cytosol] + ADP [cytosol] + H+ [cytosol] + phosphate [cytosol] | several | - | BTHUR0005_RS13585 and BTHUR0005_RS13580 and BTHUR0005_RS13590 | -
LEUabc: L-leucine transport via ABC system | ATP [cytosol] + H2O [cytosol] + L-leucine [extracellular space] -> ADP [cytosol] + H+ [cytosol] + L-leucine [cytosol] + phosphate [cytosol] | several | - | 527027.3.5264_22.peg or 527027.3.5265_25.peg or 527027.3.5266_24.peg or 527027.3.5267_23.peg or 527027.3.5268_26.peg | -
LEUt2r: L-leucine reversible transport via proton symport | H+ [extracellular space] + L-leucine [extracellular space] <-> H+ [cytosol] + L-leucine [cytosol] | several | - | BTHUR0005_RS09040 or BTHUR0005_RS30425 or BTHUR0005_RS04320 or BTHUR0005_RS06825 or BTHUR0005_RS14595 or BTHUR0005_RS21805 or BTHUR0005_RS03410 or BTHUR0005_RS09740 | -
LEUt4: Transport of L-Leucine via Sodium Symport | L-leucine [extracellular space] + Sodium [extracellular space] -> L-leucine [cytosol] + Sodium [cytosol] | several | - | 527027.3.1847_27.peg or 527027.3.213_27.peg or 527027.3.3221_27.peg or 527027.3.3222_28.peg or 527027.3.3538_27.peg or 527027.3.4345_27.peg or 527027.3.4637_27.peg or 527027.3.5247_27.peg or 527027.3.5405_27.peg | -
LYSt3: L-lysine transport out via proton antiport (cytoplasm to extracellular) | H+ [extracellular space] + L-lysine [cytosol] -> H+ [cytosol] + L-lysine [extracellular space] | several | - | BTHUR0005_RS07880 or BTHUR0005_RS09415 or BTHUR0005_RS11385 | -
L_LACt2r: L-Lactate Reversible Transport via Proton Symport | H+ [extracellular space] + L-lactate [extracellular space] <-> H+ [cytosol] + L-lactate [cytosol] | several | - | BTHUR0005_RS03010 or BTHUR0005_RS25160 | -
MALTHXabc: maltohexaose transport via ABC system | ATP [cytosol] + H2O [cytosol] + Maltohexaose [extracellular space] -> ADP [cytosol] + H+ [cytosol] + Maltohexaose [cytosol] + phosphate [cytosol] | several | - | BTHUR0005_RS19620 or BTHUR0005_RS19625 or BTHUR0005_RS19600 or BTHUR0005_RS19615 | -
MALTTRabc: Maltotriose transport via ABC system | ATP [cytosol] + H2O [cytosol] + maltotriose [extracellular space] -> ADP [cytosol] + H+ [cytosol] + maltotriose [cytosol] + phosphate [cytosol] | several | 3.6.3 | BTHUR0005_RS19615 and BTHUR0005_RS19625 and BTHUR0005_RS19620 and BTHUR0005_RS19600 | -
MALTabc: maltose transport via ABC system | ATP [cytosol] + H2O [cytosol] + Maltose [extracellular space] -> ADP [cytosol] + H+ [cytosol] + Maltose [cytosol] + phosphate [cytosol] | several | 3.6.3.19 | BTHUR0005_RS19600 or (BTHUR0005_RS19615 and BTHUR0005_RS19620 and BTHUR0005_RS19625) | -
MALTpts: maltose transport via PEP:Pyr PTS | Maltose [extracellular space] + Phosphoenolpyruvate [cytosol] -> Maltose 6-phosphate [cytosol] + Pyruvate [cytosol] | several | - | BTHUR0005_RS01890 and unknown gene and BTHUR0005_RS01890 and BTHUR0005_RS19430 | -
MANpts: D-mannose transport via PEP:Pyr PTS | D-Mannose [extracellular space] + Phosphoenolpyruvate [cytosol] -> D-Mannose 6-phosphate [cytosol] + Pyruvate [cytosol] | several | - | unknown gene and BTHUR0005_RS19430 and unknown genes | -
MEOHt2: Methanol Diffusion | methanol [extracellular space] <-> methanol [cytosol] | several | - | - | -
METALAabc: L-methionyl-L-alanine transport via ABC system | ATP [cytosol] + H2O [cytosol] + L-methionyl-L-alanine [extracellular space] -> ADP [cytosol] + H+ [cytosol] + L-methionyl-L-alanine [cytosol] + phosphate [cytosol] | several | - | (BTHUR0005_RS29930 or BTHUR0005_RS01050 or BTHUR0005_RS05585) or (BTHUR0005_RS11150 or BTHUR0005_RS10495 or BTHUR0005_RS00980 or BTHUR0005_RS29920 or BTHUR0005_RS05595 or BTHUR0005_RS04325) or (BTHUR0005_RS05590 or BTHUR0005_RS00975 or BTHUR0005_RS01055 or BTHUR0005_RS29925) or (BTHUR0005_RS04140 or BTHUR0005_RS29910 or BTHUR0005_RS09635 or BTHUR0005_RS16605 or BTHUR0005_RS13230 or BTHUR0005_RS16600 or BTHUR0005_RS00940 or BTHUR0005_RS16595 or BTHUR0005_RS00965 or BTHUR0005_RS05605 or BTHUR0005_RS08750 or BTHUR0005_RS05575 or BTHUR0005_RS13395 or BTHUR0005_RS00935) | -
METDabc: D-methionine transport via ABC system | ATP [cytosol] + H2O [cytosol] + D-Methionine [extracellular space] -> ADP [cytosol] + H+ [cytosol] + D-Methionine [cytosol] + phosphate [cytosol] | several | - | unknown gene and (BTHUR0005_RS01555 or BTHUR0005_RS24030 or BTHUR0005_RS01030 or BTHUR0005_RS24025) and (BTHUR0005_RS00820 or BTHUR0005_RS01550 or BTHUR0005_RS24020) | -
METSOX1abc: L-methionine S-oxide transport via ABC system | ATP [cytosol] + H2O [cytosol] + L-Methionine Sulfoxide [extracellular space] -> ADP [cytosol] + H+ [cytosol] + L-Methionine Sulfoxide [cytosol] + phosphate [cytosol] | several | - | (BTHUR0005_RS00820 or BTHUR0005_RS01550 or BTHUR0005_RS24020) and (BTHUR0005_RS24030 or BTHUR0005_RS01555 or BTHUR0005_RS24025 or BTHUR0005_RS01030) and unknown gene | -
METSOX2abc: L-methionine R-oxide transport via ABC system | ATP [cytosol] + H2O [cytosol] + L-methionine-R-sulfoxide [extracellular space] -> ADP [cytosol] + H+ [cytosol] + L-methionine-R-sulfoxide [cytosol] + phosphate [cytosol] | several | - | unknown gene and (BTHUR0005_RS01550 or BTHUR0005_RS00820 or BTHUR0005_RS24020) and (BTHUR0005_RS24025 or BTHUR0005_RS01030 or BTHUR0005_RS24030 or BTHUR0005_RS01555) | -
METabc: L-methionine transport via ABC system | ATP [cytosol] + H2O [cytosol] + L-methionine [extracellular space] -> ADP [cytosol] + H+ [cytosol] + L-methionine [cytosol] + phosphate [cytosol] | several | - | 527027.3.2351_23.peg or 527027.3.2352_24.peg or 527027.3.2353_25.peg or 527027.3.2354_25.peg or 527027.3.4302_24.peg or 527027.3.4946_25.peg or 527027.3.4947_23.peg or 527027.3.5932_26.peg or 527027.3.5933_27.peg or 527027.3.5934_28.peg or 527027.3.766_23.peg or 527027.3.768_25.peg | -
METt2r: L-methionine reversible transport via proton symport | H+ [extracellular space] + L-methionine [extracellular space] <-> H+ [cytosol] + L-methionine [cytosol] | several | - | 527027.3.4644.peg | -
MK8t: Menaquinone Secretion/ Uptake (Menaquinone 8) | Menaquinone 8 [cytosol] <-> Menaquinone 8 [extracellular space] | several | - | - | -
MNLpts: mannitol transport via PEP:Pyr PTS | D-Mannitol [extracellular space] + Phosphoenolpyruvate [cytosol] -> D-Mannitol 1-phosphate [cytosol] + Pyruvate [cytosol] | several | - | unknown genes and BTHUR0005_RS19430 | -
MNt2: manganese transport in via proton symport | H+ [extracellular space] + Mn2+ [extracellular space] -> H+ [cytosol] + Mn2+ [cytosol] | several | - | BTHUR0005_RS09010 | -
MOBDabc: molybdate transport via ABC system | ATP [cytosol] + H2O [cytosol] + Molybdate [extracellular space] -> ADP [cytosol] + H+ [cytosol] + Molybdate [cytosol] + phosphate [cytosol] | several | 3.6.3.29 | BTHUR0005_RS00895 | -
MOPSabc: MOPS transport via ABC system | ATP [cytosol] + H2O [cytosol] + 3-(n-Morpholino)Propanesulfonic Acid [extracellular space] -> ADP [cytosol] + H+ [cytosol] + 3-(n-Morpholino)Propanesulfonic Acid [cytosol] + phosphate [cytosol] | several | - | BTHUR0005_RS13590 and BTHUR0005_RS13580 and BTHUR0005_RS13585 | -
MSO3abc: methanesulfonate transport via ABC system (periplasm) | ATP [cytosol] + H2O [cytosol] + methanesulfonate [extracellular space] -> ADP [cytosol] + H+ [cytosol] + methanesulfonate [cytosol] + phosphate [cytosol] | several | - | BTHUR0005_RS13585 and BTHUR0005_RS13580 and BTHUR0005_RS13590 | -
NACUP: Uptake of Nicotinic Acid | Nicotinate [extracellular space] -> Nicotinate [cytosol] | several | - | 527027.3.2782.peg | -
NAt3_1: Sodium Proton Antiporter (H:Na Is 1:1) | H+ [extracellular space] + Sodium [cytosol] <-> H+ [cytosol] + Sodium [extracellular space] | several | - | (BTHUR0005_RS22925 or BTHUR0005_RS04240 or BTHUR0005_RS24245) or BTHUR0005_RS03465 or (BTHUR0005_RS02095 and BTHUR0005_RS03465) | -
NH4tb: Transport of Ammonium ion | Ammonium [extracellular space] <-> Ammonium [cytosol] | several | 3.2.1.18 | - | -
NMNP: NMN permease | NMN [extracellular space] -> NMN [cytosol] | several | - | 527027.3.4923_8.peg | -
NO3t2: nitrate transport in via proton symport | H+ [extracellular space] + Nitrate [extracellular space] -> H+ [cytosol] + Nitrate [cytosol] | several | - | BTHUR0005_RS09870 | -
NO3t7: nitrate transport in via nitrite antiport | Nitrite [cytosol] + Nitrate [extracellular space] -> Nitrite [extracellular space] + Nitrate [cytosol] | several | - | 527027.3.5430_15.peg | -
O2t5i: O2 transport in via diffusion | O2 [extracellular space] -> O2 [cytosol] | several | - | - | -
OXAte: Oxalate secretion by diffusion | oxalate(2-) [cytosol] -> oxalate(2-) [extracellular space] | several | - | - | -
PBt: Lead (Pb+2) ABC transporter | ATP [cytosol] + H2O [cytosol] + Lead [cytosol] -> ADP [cytosol] + H+ [cytosol] + Lead [extracellular space] + phosphate [cytosol] | several | - | BTHUR0005_RS02610 or BTHUR0005_RS17705 | -
PHEt2r: L-phenylalanine reversible transport via proton symport | H+ [extracellular space] + L-phenylalanine [extracellular space] <-> H+ [cytosol] + L-phenylalanine [cytosol] | several | - | 527027.3.1716_17.peg | -
PIMEtr: pimelate transport via diffusion, reversible | Pimelate [extracellular space] <-> Pimelate [cytosol] | several | - | - | -
PIabc: phosphate transport via ABC system | ATP [cytosol] + H2O [cytosol] + phosphate [extracellular space] -> ADP [cytosol] + H+ [cytosol] + 2 phosphate [cytosol] | several | 3.6.3.27 | (BTHUR0005_RS20455 or BTHUR0005_RS03550) and BTHUR0005_RS20440 and (BTHUR0005_RS03555 or BTHUR0005_RS20450) and (BTHUR0005_RS03560 or BTHUR0005_RS20445) | -
PIt6bi: PIt6b irreversible | H+ [extracellular space] + phosphate [extracellular space] -> H+ [cytosol] + phosphate [cytosol] | several | - | BTHUR0005_RS06760 | -
PIt7ir | 3 Sodium [extracellular space] + phosphate [extracellular space] -> 3 Sodium [cytosol] + phosphate [cytosol] | several | - | BTHUR0005_RS03660 | -
PNTOt4: Pantothenate sodium symporter | Sodium [extracellular space] + (R)-Pantothenate [extracellular space] -> Sodium [cytosol] + (R)-Pantothenate [cytosol] | several | - | 527027.3.595_1.peg or 527027.3.687.peg | -
PPIt2e: Diphosphate export via proton symport | H+ [cytosol] + Diphosphate [cytosol] -> H+ [extracellular space] + Diphosphate [extracellular space] | several | - | BTHUR0005_RS06760 | -
PROPAT4te: Transport of Proline via Pat4 | L-proline [extracellular space] <-> L-proline [cytosol] | several | - | BTHUR0005_RS14115 | -
PROt2: L proline transport in via proton symport | H+ [extracellular space] + L-proline [extracellular space] -> H+ [cytosol] + L-proline [cytosol] | several | - | BTHUR0005_RS14115 | -
PROt4: Na+/Proline-L Symporter | Sodium [extracellular space] + L-proline [extracellular space] -> Sodium [cytosol] + L-proline [cytosol] | several | - | BTHUR0005_RS06030 | -
PTRCabc: Putrescine-ABC transport | ATP [cytosol] + H2O [cytosol] + Putrescine [extracellular space] -> ADP [cytosol] + H+ [cytosol] + phosphate [cytosol] + Putrescine [cytosol] | several | 3.6.3.31 | unknown genes and BTHUR0005_RS06330 and BTHUR0005_RS06315 and unknown gene and (BTHUR0005_RS06320 or BTHUR0005_RS33295) and BTHUR0005_RS06325 | -
RIBFLVt2r: riboflavin transport in via proton symport reversible | H+ [extracellular space] + Riboflavin [extracellular space] <-> H+ [cytosol] + Riboflavin [cytosol] | several | - | BTHUR0005_RS07215 | -
RIBFLVt3: Riboflavin Transport (ATP Dependent) | ATP [cytosol] + H2O [cytosol] + Riboflavin [extracellular space] -> ADP [cytosol] + H+ [cytosol] + phosphate [cytosol] + Riboflavin [cytosol] | several | - | 527027.3.4738.peg | -
SALCpts: salicin transport via PEP:Pyr PTS | Phosphoenolpyruvate [cytosol] + Salicin [extracellular space] -> Pyruvate [cytosol] + Salicin 6-phosphate [cytosol] | several | - | unknown genes and BTHUR0005_RS19430 and unknown genes | -
SBTpts: D sorbitol transport via PEPPyr PTS | Phosphoenolpyruvate [cytosol] + D-glucitol [extracellular space] -> Pyruvate [cytosol] + D-Sorbitol 6-phosphate [cytosol] | several | - | unknown genes and BTHUR0005_RS19430 and unknown gene | -
SO4t2: sulfate transport in via proton symport | H+ [extracellular space] + sulfate [extracellular space] <-> H+ [cytosol] + sulfate [cytosol] | several | - | BTHUR0005_RS04475 or BTHUR0005_RS03270 or BTHUR0005_RS27635 | -
SPMDabc: spermidine transport via ABC system | ATP [cytosol] + H2O [cytosol] + Spermidine [extracellular space] -> ADP [cytosol] + H+ [cytosol] + phosphate [cytosol] + Spermidine [cytosol] | several | 3.6.3.31 | BTHUR0005_RS06325 and unknown gene and (BTHUR0005_RS06320 or BTHUR0005_RS33295) and BTHUR0005_RS06315 and unknown gene and BTHUR0005_RS06330 and unknown gene | -
SUCCt2r: succinate transport via proton symport | H+ [extracellular space] + Succinate [extracellular space] <-> H+ [cytosol] + Succinate [cytosol] | several | - | - | -
SUCpts: sucrose transport via PEP:Pyr PTS | Phosphoenolpyruvate [cytosol] + Sucrose [extracellular space] -> Pyruvate [cytosol] + Sucrose 6-phosphate [cytosol] | several | 2.7.1.69 | unknown gene and BTHUR0005_RS03815 and BTHUR0005_RS19430 and BTHUR0005_RS03815 | -
SULFACabc: sulfoacetate transport via ABC system | ATP [cytosol] + H2O [cytosol] + sulfoacetate [extracellular space] -> ADP [cytosol] + H+ [cytosol] + phosphate [cytosol] + sulfoacetate [cytosol] | several | - | BTHUR0005_RS13590 and BTHUR0005_RS13580 and BTHUR0005_RS13585 | -
TAURabc: taurine transport via ABC system | ATP [cytosol] + H2O [cytosol] + Taurine [extracellular space] -> ADP [cytosol] + H+ [cytosol] + phosphate [cytosol] + Taurine [cytosol] | several | 3.6.3.36 | BTHUR0005_RS13580 and BTHUR0005_RS13590 and BTHUR0005_RS13585 | -
THMabc: thiamine transport via ABC system | ATP [cytosol] + H2O [cytosol] + Thiamin [extracellular space] -> ADP [cytosol] + H+ [cytosol] + phosphate [cytosol] + Thiamin [cytosol] | several | - | 527027.3.1096_25.peg or 527027.3.1097_23.peg or 527027.3.1098_24.peg or 527027.3.2109_24.peg or 527027.3.2110_25.peg or 527027.3.3445_23.peg or 527027.3.3446_24.peg or 527027.3.3447_25.peg | -
TREpts: trehalose transport via PEP:Pyr PTS | Phosphoenolpyruvate [cytosol] + Trehalose [extracellular space] -> Pyruvate [cytosol] + alpha,alpha-Trehalose 6-phosphate [cytosol] | several | 2.7.1.69 | BTHUR0005_RS19430 and BTHUR0005_RS02905 and unknown gene and BTHUR0005_RS02905 | -
TRPt2r: L-tryptophan reversible transport via proton symport | H+ [extracellular space] + L-tryptophan [extracellular space] <-> H+ [cytosol] + L-tryptophan [cytosol] | several | - | 527027.3.1716_17.peg | -
TYRt2r: L-tyrosine reversible transport via proton symport | H+ [extracellular space] + L-tyrosine [extracellular space] <-> H+ [cytosol] + L-tyrosine [cytosol] | several | - | 527027.3.1716_17.peg | -
URAt2: uracil transport in via proton symport | H+ [extracellular space] + uracil [extracellular space] -> H+ [cytosol] + uracil [cytosol] | several | - | BTHUR0005_RS18270 | -
VALabc: L-valine transport via ABC system | ATP [cytosol] + H2O [cytosol] + L-valine [extracellular space] -> ADP [cytosol] + H+ [cytosol] + phosphate [cytosol] + L-valine [cytosol] | several | - | 527027.3.5264_22.peg or 527027.3.5265_25.peg or 527027.3.5266_24.peg or 527027.3.5267_23.peg or 527027.3.5268_26.peg | -
VALt2r: L-valine reversible transport via proton symport | H+ [extracellular space] + L-valine [extracellular space] <-> H+ [cytosol] + L-valine [cytosol] | several | - | BTHUR0005_RS09040 or BTHUR0005_RS30425 or BTHUR0005_RS04320 or BTHUR0005_RS14595 or BTHUR0005_RS06825 or BTHUR0005_RS21805 or BTHUR0005_RS09740 or BTHUR0005_RS03410 | -
VALt4: L-Valine Transport in via Sodium Symport | Sodium [extracellular space] + L-valine [extracellular space] -> Sodium [cytosol] + L-valine [cytosol] | several | - | 527027.3.1847_27.peg or 527027.3.213_27.peg or 527027.3.3221_27.peg or 527027.3.3222_28.peg or 527027.3.3538_27.peg or 527027.3.4345_27.peg or 527027.3.4637_27.peg or 527027.3.5247_27.peg or 527027.3.5405_27.peg | -
XANt2: xanthine transport in via proton symport | H+ [extracellular space] + Xanthine [extracellular space] -> H+ [cytosol] + Xanthine [cytosol] | several | - | 527027.3.2758.peg or 527027.3.4886.peg | -
r1144: Major Facilitator (Mfs) Tcdb:2.A.18.6.3 | L-glutamate [extracellular space] + Sodium [extracellular space] -> L-glutamate [cytosol] + Sodium [cytosol] | several | - | BTHUR0005_RS06735 or BTHUR0005_RS25050 | -
r2137: Major Facilitator(MFS) TCDB:2.A.1.14.6 | Chloride [extracellular space] <-> Chloride [cytosol] | several | - | BTHUR0005_RS26080 | -
r2471: Major Facilitator (Mfs) Tcdb:2.A.18.8.1 | H+ [extracellular space] + L-serine [extracellular space] -> H+ [cytosol] + L-serine [cytosol] | several | - | (BTHUR0005_RS04555 or BTHUR0005_RS03425) or BTHUR0005_RS15735 | -
r2526: Major Facilitator (Mfs) Tcdb:2.A.1.44.1 | L-serine [extracellular space] <-> L-serine [cytosol] | several | - | 527027.3.448_11.peg | -
t7ACZP: 7-Aminoclonazepam transport, reversible, hypothetical reaction | 7-Aminoclonazepam [extracellular space] <-> 7-Aminoclonazepam [cytosol] | several | - | - | -
tANZP: 7-Amino Nitrozepam transport, reversible, hypothetical reaction | 7-Amino Nitrozepam [extracellular space] <-> 7-Amino Nitrozepam [cytosol] | several | - | - | -
tCAP: Chloramphenicol transport, reversible, hypothetical reaction | Chloramphenicol [extracellular space] <-> Chloramphenicol [cytosol] | several | - | - | -
tCZP: Clonazepam transport, reversible, hypothetical reaction | Clonazepam [extracellular space] <-> Clonazepam [cytosol] | several | - | - | -
tNCAP: Nitrosochloramphenicol transport, reversible, hypothetical reaction | Nitrosochloramphenicol [extracellular space] <-> Nitrosochloramphenicol [cytosol] | several | - | - | -
tNZP: Nitrazepam transport, reversible, hypothetical reaction | Nitrazepam, Benzalin, Neozepam [extracellular space] <-> Nitrazepam, Benzalin, Neozepam [cytosol] | several | - | - | -
Cuabc: Copper transport via ABC system | ATP [cytosol] + Cu2+ [extracellular space] + H2O [cytosol] -> ADP [cytosol] + Cu2+ [cytosol] + H+ [cytosol] + phosphate [cytosol] | several | 3.6.3.4 | BTHUR0005_RS17705 or BTHUR0005_RS02610 | -
Cut1: Copper export via ATPase | ATP [cytosol] + Cu2+ [cytosol] + H2O [cytosol] -> ADP [cytosol] + Cu2+ [extracellular space] + H+ [cytosol] + phosphate [cytosol] | several | 3.6.3, 3.6.3.4 | BTHUR0005_RS17705 or BTHUR0005_RS02610 | -
MG2abc: magnesium transport via ABC system | ATP [cytosol] + H2O [cytosol] + magnesium [extracellular space] -> ADP [cytosol] + H+ [cytosol] + magnesium [cytosol] + phosphate [cytosol] | several | 3.6.3.2 | - | -
MGt5: magnesium transport in/out via permease (no H+) | magnesium [cytosol] <-> magnesium [extracellular space] | several | - | BTHUR0005_RS09680 or BTHUR0005_RS14725 or BTHUR0005_RS19235 or BTHUR0005_RS27890 | -
RIBABCte: D-ribose transport out via ABC system | ATP [cytosol] + H2O [cytosol] + D-ribose [cytosol] -> ADP [cytosol] + H+ [cytosol] + phosphate [cytosol] + D-ribose [extracellular space] | several | - | BTHUR0005_RS03325 and BTHUR0005_RS03320 and BTHUR0005_RS03310 and BTHUR0005_RS03315 | -
RIBabc: D-ribose transport via ABC system | ATP [cytosol] + H2O [cytosol] + D-ribose [extracellular space] -> ADP [cytosol] + H+ [cytosol] + phosphate [cytosol] + D-ribose [cytosol] | several | 3.6.3.17 | BTHUR0005_RS03310 and BTHUR0005_RS03320 and BTHUR0005_RS03325 and BTHUR0005_RS03315 | -